One subsystem of Path2Models BMID000000141183, a genome-scale metabolic model of Francisella sp. (strain TX077308): 2 reactions and 1 gene.
The model assigns no subsystems; reactions are grouped by the KEGG pathway of their KEGG reaction, so a group may be only a fragment of its pathway. Arrows are two-way because the pipeline did not curate directions.

reaction | equation | compartment | EC | gene rule | PMID
1-hydroxymethylnaphthalene:NAD+ oxidoreductase | H(+) + NADH(2-) + 1-naphthaldehyde ⇌ (1-naphthyl)methanol + NAD(+) | intracellular | 1.1.1.1 | F7308_0423 | -
(2-naphthyl)methanol:NAD+ oxidoreductase | H(+) + NADH(2-) + 2-naphthaldehyde ⇌ (2-naphthyl)methanol + NAD(+) | intracellular | 1.1.1.1, 1.1.1.90 | F7308_0423 | -

Subsystem: Naphthalene degradation